Pathway: Cysteine and methionine metabolism - Burkholderia humptydooensis 2002721687
KEGG pathway bul00270
Organism: Burkholderia humptydooensis 2002721687 (Prokaryotes > Bacteria > Betaproteobacteria > Burkholderia)
Projected from a reference pathway through KEGG orthologs, so not all of it need apply to this organism.
Class: Metabolism > Amino acid metabolism

## Cysteine biosynthesis, serine => cysteine (module M00021, complete in this genome)
(1) L-Serine <=> O-Acetyl-L-serine. L-Serine + Acetyl-CoA <=> O-Acetyl-L-serine + CoA (R00586, EC 2.3.1.30). Catalysed by serine O-acetyltransferase: cysE (BW21_1535), BW21_4243, BW21_5843.
(2) O-Acetyl-L-serine + Hydrogen sulfide => L-Cysteine. O-Acetyl-L-serine + Hydrogen sulfide <=> L-Cysteine + Acetate (R00897, EC 2.5.1.47). Catalysed by cysteine synthase: BW21_4867, BW21_5546.

## Methionine biosynthesis, aspartate => homoserine => methionine (module M00017, partly present)
(1) L-Aspartate => 4-Phospho-L-aspartate. ATP + L-Aspartate <=> ADP + 4-Phospho-L-aspartate (R00480, EC 2.7.2.4). Catalysed by aspartate kinase: BW21_1544.
(2) 4-Phospho-L-aspartate => L-Aspartate 4-semialdehyde. L-Aspartate 4-semialdehyde + Orthophosphate + NADP+ <=> 4-Phospho-L-aspartate + NADPH + H+ (R02291, EC 1.2.1.11). Catalysed by aspartate-semialdehyde dehydrogenase: asd (BW21_3755).
(3) L-Aspartate 4-semialdehyde <=> L-Homoserine. L-Homoserine + NAD+ <=> L-Aspartate 4-semialdehyde + NADH + H+ (R01773, EC 1.1.1.3). Catalysed by homoserine dehydrogenase: BW21_1775. Alternatively: L-Homoserine + NADP+ <=> L-Aspartate 4-semialdehyde + NADPH + H+ (R01775, EC 1.1.1.3). Catalysed by homoserine dehydrogenase: BW21_1775.
(4) L-Homoserine <=> O-Succinyl-L-homoserine. Succinyl-CoA + L-Homoserine <=> CoA + O-Succinyl-L-homoserine (R01777, EC 2.3.1.46). Catalysed by homoserine O-acetyltransferase/O-succinyltransferase: metX (BW21_49).
(5) O-Succinyl-L-homoserine => L-Cystathionine. Reaction R03260. No gene is listed for this step.
(6) From the product of step 3: L-Homoserine => O-Phospho-L-homoserine. Reaction R01771. No gene is listed for this step.
(7) O-Phospho-L-homoserine => L-Cystathionine. Reaction R13363. No gene is listed for this step.
(8) L-Cystathionine => L-Homocysteine. L-Cystathionine + H2O <=> L-Homocysteine + Ammonia + Pyruvate (R01286, EC 4.4.1.13). Catalysed by cysteine-S-conjugate beta-lyase: metC (BW21_1850).
(9) L-Homocysteine => L-Methionine. 5-Methyltetrahydrofolate + L-Homocysteine <=> Tetrahydrofolate + L-Methionine (R00946, EC 2.1.1.13). Catalysed by 5-methyltetrahydrofolate--homocysteine methyltransferase: BW21_3498, metH (BW21_3499). Alternatively: 5-Methyltetrahydropteroyltri-L-glutamate + L-Homocysteine <=> Tetrahydropteroyltri-L-glutamate + L-Methionine (R04405, EC 2.1.1.14). Catalysed by 5-methyltetrahydropteroyltriglutamate--homocysteine methyltransferase: metE (BW21_1159).

## Methionine degradation (module M00035, partly present)
(1) L-Methionine => S-Adenosyl-L-methionine. Orthophosphate + Diphosphate + S-Adenosyl-L-methionine <=> ATP + L-Methionine + H2O (R00177, EC 2.5.1.6). Catalysed by S-adenosylmethionine synthetase: metK (BW21_32).
(2) S-Adenosyl-L-methionine => S-Adenosyl-L-homocysteine. S-Adenosyl-L-methionine + DNA cytosine <=> S-Adenosyl-L-homocysteine + 5-Methylcytosine in DNA (R04858, EC 2.1.1.37). Catalysed by DNA (cytosine-5)-methyltransferase 1: BW21_4760, dcm (BW21_676).
(3) S-Adenosyl-L-homocysteine => L-Homocysteine. S-Adenosyl-L-homocysteine + H2O <=> Adenosine + L-Homocysteine (R00192, EC 3.13.2.1). Catalysed by adenosylhomocysteinase: ahcY (BW21_349).
(4) L-Serine + L-Homocysteine => L-Cystathionine. Reaction R01290. No gene is listed for this step.

## Further reactions
S-Adenosylmethioninamine => 5'-Methylthioadenosine. S-Adenosylmethioninamine + Putrescine <=> 5'-Methylthioadenosine + Spermidine (R01920, EC 2.5.1.16). Catalysed by spermidine synthase: BW21_5662, BW21_750.
5'-Methylthioadenosine => 5-Methylthio-D-ribose. 5'-Methylthioadenosine + H2O <=> Adenine + 5-Methylthio-D-ribose (R01401, EC 3.2.2.9). Catalysed by adenosylhomocysteine nucleosidase: mtnN (BW21_2339).
5'-Methylthioadenosine => S-Methyl-5-thio-D-ribose 1-phosphate. 5'-Methylthioadenosine + Orthophosphate <=> Adenine + S-Methyl-5-thio-D-ribose 1-phosphate (R01402, EC 2.4.2.28). Catalysed by purine-nucleoside/S-methyl-5'-thioadenosine phosphorylase / adenosine deaminase: BW21_1840.
4-Methylthio-2-oxobutanoic acid => L-Methionine. 4-Methylthio-2-oxobutanoic acid + L-Glutamate <=> L-Methionine + 2-Oxoglutarate (R07396, EC 2.6.1.57). Catalysed by aromatic-amino-acid transaminase: BW21_3900, BW21_5306.
S-Adenosyl-L-homocysteine => S-Ribosyl-L-homocysteine. S-Adenosyl-L-homocysteine + H2O <=> S-Ribosyl-L-homocysteine + Adenine (R00194, EC 3.2.2.9). Catalysed by adenosylhomocysteine nucleosidase: mtnN.
L-Methionine => Methanethiol. L-Methionine + H2O <=> Methanethiol + Ammonia + 2-Oxobutanoate (R00654, EC 4.4.1.11). Catalysed by methionine-gamma-lyase: BW21_5419.
Methanethiol => L-Methionine. O-Acetyl-L-homoserine + Methanethiol <=> L-Methionine + Acetate (R00651, EC 2.5.1.49). Catalysed by O-acetylhomoserine (thiol)-lyase: BW21_4064.
5'-S-Methyl-5'-thioinosine => S-Methyl-5-thio-D-ribose 1-phosphate. 5'-S-Methyl-5'-thioinosine + Orthophosphate <=> Hypoxanthine + S-Methyl-5-thio-D-ribose 1-phosphate (R09668, EC 2.4.2.44). Catalysed by 5'-methylthioinosine phosphorylase: BW21_4458.
S-Adenosyl-L-methionine => N-Acyl-L-homoserine lactone + 5'-Methylthioadenosine. Acyl-[acyl-carrier protein] + S-Adenosyl-L-methionine <=> Acyl-carrier protein + 5'-Methylthioadenosine + N-Acyl-L-homoserine lactone (R08940, EC 2.3.1.184). Catalysed by acyl homoserine lactone synthase: BW21_5391, BW21_6274; acyl homoserine lactone synthase: BW21_6057.
L-Homoserine => O-Acetyl-L-homoserine. Acetyl-CoA + L-Homoserine <=> CoA + O-Acetyl-L-homoserine (R01776, EC 2.3.1.31). Catalysed by homoserine O-acetyltransferase/O-succinyltransferase: metX.
O-Acetyl-L-homoserine => L-Homocysteine. O-Acetyl-L-homoserine + Hydrogen sulfide <=> L-Homocysteine + Acetate (R01287, EC 2.5.1.49). Catalysed by O-acetylhomoserine (thiol)-lyase: BW21_4064.
O-Acetyl-L-homoserine => L-Homocysteine. O-Acetyl-L-homoserine + Thiosulfate + Thioredoxin + H+ <=> L-Homocysteine + Sulfite + Thioredoxin disulfide + Acetate (R02026). Catalysed by O-acetylhomoserine (thiol)-lyase: BW21_4064.
2-Oxobutanoate <=> (S)-2-Aminobutanoate. (S)-2-Aminobutanoate + 2-Oxoglutarate <=> 2-Oxobutanoate + L-Glutamate (R10991, EC 2.6.1.42). Catalysed by branched-chain amino acid aminotransferase: ilvE (BW21_3169), ilvE (BW21_4719).
(S)-2-Aminobutanoate => gamma-L-Glutamyl-L-2-aminobutyrate. ATP + L-Glutamate + (S)-2-Aminobutanoate <=> ADP + Orthophosphate + gamma-L-Glutamyl-L-2-aminobutyrate (R10993, EC 6.3.2.2). Catalysed by glutamate---cysteine ligase: gshA (BW21_104), gshA (BW21_3447).
O-Succinyl-L-homoserine => L-Homocysteine. O-Succinyl-L-homoserine + Hydrogen sulfide <=> L-Homocysteine + Succinate (R01288, EC 2.5.1.-). Catalysed by O-succinylhomoserine sulfhydrylase: metZ (BW21_3743).
L-Cysteine <=> Pyruvate. L-Cysteine + H2O <=> Hydrogen sulfide + Pyruvate + Ammonia (R00782, EC 4.4.1.13). Catalysed by cysteine-S-conjugate beta-lyase: metC.
Mercaptopyruvate => Pyruvate. Mercaptopyruvate + Thioredoxin <=> Hydrogen sulfide + Pyruvate + Thioredoxin disulfide (R03105, EC 2.8.1.2). Catalysed by thiosulfate/3-mercaptopyruvate sulfurtransferase: BW21_4841.
L-Cystine => Thiocysteine. L-Cystine + H2O <=> Pyruvate + Ammonia + Thiocysteine (R02408, EC 4.4.1.13). Catalysed by cysteine-S-conjugate beta-lyase: metC.
L-Serine => Dehydroalanine. L-Serine <=> Dehydroalanine + H2O (R00590, EC 4.3.1.17). Catalysed by L-serine dehydratase: BW21_272, BW21_5870.
O-Phospho-L-serine <=> 3-Phosphonooxypyruvate. O-Phospho-L-serine + 2-Oxoglutarate <=> 3-Phosphonooxypyruvate + L-Glutamate (R04173, EC 2.6.1.52). Catalysed by phosphoserine aminotransferase: serC (BW21_1235).
3-Phosphonooxypyruvate <=> 3-Phospho-D-glycerate. 3-Phospho-D-glycerate + NAD+ <=> 3-Phosphonooxypyruvate + NADH + H+ (R01513, EC 1.1.1.95). Catalysed by D-3-phosphoglycerate dehydrogenase / 2-oxoglutarate reductase: BW21_2719, BW21_6385, BW21_83.
O-Phospho-L-serine => L-Cysteine. O-Phospho-L-serine + Hydrogen sulfide <=> L-Cysteine + Orthophosphate (R07274, EC 2.5.1.47). Catalysed by cysteine synthase: BW21_4867, BW21_5546.
1-Aminocyclopropane-1-carboxylate => 2-Oxobutanoate. 1-Aminocyclopropane-1-carboxylate + H2O <=> 2-Oxobutanoate + Ammonia (R00997, EC 3.5.99.7). Catalysed by 1-aminocyclopropane-1-carboxylate deaminase: BW21_5820.
O-Acetyl-L-serine => S-Sulfo-L-cysteine. O-Acetyl-L-serine + Thiosulfate <=> S-Sulfo-L-cysteine + Acetate (R03132, EC 2.5.1.144). Catalysed by S-sulfo-L-cysteine synthase (O-acetyl-L-serine-dependent): cysM (BW21_1247).
L-Methionine S-oxide => L-Methionine. L-Methionine + Thioredoxin disulfide + H2O <=> L-Methionine S-oxide + Thioredoxin (R02025, EC 1.8.4.14). Catalysed by L-methionine (R)-S-oxide reductase: BW21_1363.
(2R)-3-Sulfolactate <=> 3-Sulfopyruvate. (2R)-3-Sulfolactate + NAD+ <=> 3-Sulfopyruvate + NADH + H+ (R07136, EC 1.1.1.37). Catalysed by malate dehydrogenase: mdh (BW21_3773).

## Modules complete in this genome
Cysteine biosynthesis, serine => cysteine (M00021)
